One subsystem of Rectum.out.p_ctg.gfa.seq.fa.len.linear.fa.bin.721 (ParkinsonLab/ChickenGIT_modeling), a genome-scale metabolic model of an organism or community that the file does not name: 8 reactions and 3 genes.

1. diphosphate:D-fructose-6-phosphate 1-phosphotransferase, EC 2.7.1.90
   PPi + D-fructose-6-phosphate → Phosphate + H+ + D-fructose-1,6-bisphosphate  (cytosol)
   Genes: sequence_2_1036580_1035375

2. D-fructose-1,6-bisphosphate D-glyceraldehyde-3-phosphate-lyase (glycerone-phosphate-forming), EC 4.1.2.13, 4.1.2.7
   D-fructose-1,6-bisphosphate ⇌ Glycerone-phosphate + Glyceraldehyde3-phosphate  (cytosol)
   Genes: sequence_2_118682_119608

3. Sedoheptulose 1,7-bisphosphate D-glyceraldehyde-3-phosphate-lyase, EC 4.1.2.13, 4.1.2.7
   Sedoheptulose 1,7-bisphosphate ⇌ Glycerone-phosphate + D-Erythrose4-phosphate  (cytosol)
   Genes: sequence_2_118682_119608

4. D-Fructose 1-phosphate D-glyceraldehyde-3-phosphate-lyase, EC 4.1.2.13, 4.1.2.7
   D-fructose-1-phosphate ⇌ Glycerone-phosphate + D-Glyceraldehyde  (cytosol)
   Genes: sequence_2_118682_119608

5. beta-D-fructose-1,6-bisphosphate D-glyceraldehyde-3-phosphate-lyase (glycerone-phosphate-forming), EC 4.1.2.13, 4.1.2.7
   1,6-di-O-phosphonato-beta-D-fructofuranose ⇌ Glycerone-phosphate + Glyceraldehyde3-phosphate  (cytosol)
   Genes: sequence_2_118682_119608

6. D-Ribulose-5-phosphate 3-epimerase, EC 5.1.3.1
   D-Ribulose5-phosphate ⇌ D-Xylulose5-phosphate  (cytosol)
   Genes: sequence_2_1171509_1170868

7. diphosphate:beta-D-fructose-6-phosphate 1-phosphotransferase, EC 2.7.1.90
   PPi + 6-O-phosphonato-beta-D-fructofuranose → Phosphate + H+ + 1,6-di-O-phosphonato-beta-D-fructofuranose  (cytosol)
   Genes: sequence_2_1036580_1035375

8. Ribulose Phosphate 3 Epimerase, EC 5.1.3.1
   L-ribulose-5-phosphate ⇌ L-Xylulose 5-phosphate  (cytosol)
   Genes: sequence_2_1171509_1170868

Subsystem: pentose phosphate pathway (non-oxidative branch) II